# Sulfur cycle - Gordonia abscondita MP11Mi
KEGG pathway gabs01320
Organism: Gordonia abscondita MP11Mi
The steps and any description are KEGG's general ones. This genome's genes are matched to them by orthology.
Only part of this genome's gene assignments is listed here.
Class: Pathway map

[Reactions]
Sulfate => Adenylyl sulfate. ATP + Sulfate <=> Diphosphate + Adenylyl sulfate (R00529, EC 2.7.7.4). Catalysed by sulfate adenylyltransferase subunit 2: cysD_1 (MP11Mi_19460), cysD_2 (MP11Mi_26670).
